AGORA2 Staphylococcus epidermidis NIH051668: Pyrimidine synthesis
Organism: Staphylococcus epidermidis NIH051668
23 reactions and 15 genes.

reaction | equation | compartment | EC | gene rule | PMID
CBPS: Carbamoyl-Phosphate Synthase (Glutamine-Hydrolysing) | 2 ATP + L-glutamine + Water + Bicarbonate => 2 ADP + Carbamoyl phosphate + L-glutamate + 2 proton + hydrogenphosphate | cytosol | 6.3.5.5 | 1155131.3.574_4.peg or 1155131.3.575_1.peg | -
ASPCT: aspartate carbamoyltransferase | L-aspartate + Carbamoyl phosphate => N-Carbamoyl-L-aspartate + proton + hydrogenphosphate | cytosol | 2.1.3.2 | 1155131.3.572_5.peg | -
DHORTS: Dihydroorotase | (S)-dihydroorotate + Water <=> N-Carbamoyl-L-aspartate + proton | cytosol | 3.5.2.3 | 1155131.3.573_6.peg | -
CTPS2: CTP Synthase (Glutamine) | ATP + L-glutamine + Water + UTP => ADP + CTP + L-glutamate + 2 proton + hydrogenphosphate | cytosol | 6.3.4.2 | 1155131.3.2468_19.peg | -
DHORD2: dihydoorotic acid dehydrogenase (quinone8) | (S)-dihydroorotate + Ubiquinone-8 => Orotate + Ubiquinol-8 | cytosol | 1.3.5.2 | 1155131.3.1643_7.peg | -
OROTPT: Orotidine-5-phosphate pyrophosphate phosphoribosyltransferase | Orotate + 5-Phospho-alpha-D-ribose 1-diphosphate => Orotidine 5-phosphate + Diphosphate | cytosol | 2.4.2.10 | 1155131.3.577_13.peg | -
OMPDC: Orotidine-5-Phosphate Decarboxylase | proton + Orotidine 5-phosphate => Carbon dioxide + UMP | cytosol | 4.1.1.23 | 1155131.3.576_14.peg | -
DHORD5: dihydroorotic acid (menaquinone-8) | (S)-dihydroorotate + Menaquinone 8 => Menaquinol 8 + Orotate | cytosol | 1.3.5.2 | 1155131.3.1643_7.peg | -
URIK1: Uridine Kinase (ATP:Uridine) | ATP + Uridine => ADP + proton + UMP | cytosol | 2.7.1.213, 2.7.1.48 | HMPREF1386_RS07685 or udk | -
URIK10: cytidine kinase (dCTP:Cytidine) | Cytidine + dCTP => CMP + dCDP + proton | cytosol | 2.7.1.48 | HMPREF1386_RS07685 | -
URIK11: cytidine kinase (dUTP:Cytidine) | Cytidine + dUTP => CMP + dUDP + proton | cytosol | 2.7.1.48 | HMPREF1386_RS07685 | -
URIK12: cytidine kinase (dATP:Cytidine) | Cytidine + dATP => CMP + dADP + proton | cytosol | 2.7.1.48 | HMPREF1386_RS07685 | -
URIK13: cytidine kinase (dGTP:Cytidine) | Cytidine + dGTP => CMP + dGDP + proton | cytosol | 2.7.1.48 | HMPREF1386_RS07685 | -
URIK14: cytidine kinase (dTTP:Cytidine) | Cytidine + dTTP => CMP + dTDP + proton | cytosol | 2.7.1.48 | HMPREF1386_RS07685 | -
URIK2: uridine kinase (GTP:Uridine) | GTP + Uridine => GDP + proton + UMP | cytosol | 2.7.1.48 | HMPREF1386_RS07685 or udk | -
URIK3: uridine kinase (ITP:Uridine) | ITP(3-) + Uridine => proton + IDP(3-) + UMP | cytosol | 2.7.1.48 | HMPREF1386_RS07685 or udk | -
URIK4: uridine kinase (UTP:Uridine) | Uridine + UTP => proton + UDP + UMP | cytosol | 2.7.1.48 | HMPREF1386_RS07685 | -
URIK5: uridine kinase (dCTP:Uridine) | dCTP + Uridine => dCDP + proton + UMP | cytosol | 2.7.1.48 | HMPREF1386_RS07685 | -
URIK6: uridine kinase (dUTP:Uridine) | dUTP + Uridine => dUDP + proton + UMP | cytosol | 2.7.1.48 | HMPREF1386_RS07685 | -
URIK7: uridine kinase (dATP:Uridine) | dATP + Uridine => dADP + proton + UMP | cytosol | 2.7.1.48 | HMPREF1386_RS07685 | -
URIK8: uridine kinase (dGTP:Uridine) | dGTP + Uridine => dGDP + proton + UMP | cytosol | 2.7.1.48 | HMPREF1386_RS07685 | -
URIK9: uridine kinase (dTTP:Uridine) | dTTP + Uridine => dTDP + proton + UMP | cytosol | 2.7.1.48 | HMPREF1386_RS07685 | -
YUMPS: yUMP synthetase | alpha-D-Ribose 5-phosphate + uracil <=> Water + Pseudouridine 5-phosphate | cytosol | 4.2.1.70 | (HMPREF1386_RS06190 and HMPREF1386_RS09535) or (unknown gene and HMPREF1386_RS08240 and HMPREF1386_RS09895 and unknown gene and HMPREF1386_RS07070 and unknown gene) | -